1196177.3 (emmamglass/PATHGENN): One carbon pool by folate
Organism: Listeria monocytogenes serotype 1/2a str. 95-0093
15 reactions and 14 genes.
The model file names no subsystems; reactions are grouped by the subsystem or pathway that their identifiers have in BiGG, VMH, KEGG or MetaCyc, so a group may be only a fragment of its pathway.
Gene identifiers with a prefix, such as lmt:LMRG_00798, appear to be sequence matches in KEGG and can belong to other species.

1. RXN-6321, EC 2.1.2.10
   5-Formyltetrahydrofolate + H+ -> 5-10-Methenyltetrahydrofolate + H2O  (cytosol)
   Genes: lmt:LMRG_00798

2. Methenyltetrahydrofolate Cyclohydrolase, EC 3.5.4.9
   H+ + 10-Formyltetrahydrofolate <-> H2O + 5-10-Methenyltetrahydrofolate  (cytosol)
   Genes: lmo:lmo1360 or pbk:Back11_04660

3. Methylenetetrahydrofolate Dehydrogenase (Nadp+), EC 1.5.1.5
   NADPH + 5-10-Methenyltetrahydrofolate <-> NADP + 5-10-Methylenetetrahydrofolate  (cytosol)
   Genes: lmo:lmo1360 or pbk:Back11_04660

4. 5-Methyltetrahydrofolate:Nad+ Oxidoreductase, EC 1.5.1.20
   NADH + H+ + 5-10-Methylenetetrahydrofolate <-> 5-Methyltetrahydrofolate + NAD  (cytosol)
   Genes: bbar:RHAL1_02630

5. 5,10-methylenetetrahydrofolate reductase (FADH)-(NADP), EC 1.5.1.20
   NADPH + H+ + 5-10-Methylenetetrahydrofolate <-> NADP + 5-Methyltetrahydrofolate  (cytosol)
   Genes: bbar:RHAL1_02630

6. N2-Formyl-N1-(5-phospho-D-ribosyl)glycinamide formyltransferase, EC 2.1.2.2
   2 H+ + Tetrahydrofolate + N-Formyl-GAR <-> H2O + 5-10-Methenyltetrahydrofolate + GAR  (cytosol)
   Genes: lmo:lmo1766

7. 5-Formyltetrahydrofolate Cyclo-Ligase, EC 6.3.3.2
   ATP + 5-Formyltetrahydrofolate -> ADP + Phosphate + 5-10-Methenyltetrahydrofolate  (cytosol)
   Genes: rum:CK1_06990 or lki:LKI_09915 or lmo:lmo1336

8. Formate--Tetrahydrofolate Ligase, EC 6.3.4.3
   Formate + Tetrahydrofolate + ATP <-> 10-Formyltetrahydrofolate + ADP + Phosphate  (cytosol)
   Genes: asac:ATHSA_0965 or lmn:LM5578_2078

9. 10-Formyltetrahydrofolate:L-methionyl-tRNA N-formyltransferase, EC 2.1.2.9
   L-Methionyl-tRNA + 10-Formyltetrahydrofolate <-> N-Formylmethionyl-tRNA + H+ + Tetrahydrofolate  (cytosol)
   Genes: eat:EAT1b_2867 or lmn:LM5578_2025

10. 5,6,7,8-Tetrahydrofolate:Nadp+ Oxidoreductase, EC 1.5.1.3
   Folate + 2 NADPH + 2 H+ <-> 2 NADP + Tetrahydrofolate  (cytosol)
   Genes: tpt:Tpet_1150 or lmn:LM5578_2075

11. 5,6,7,8-tetrahydrofolate:NADP+ oxidoreductase, EC 1.5.1.3
   NADP + Tetrahydrofolate <-> NADPH + H+ + Dihydrofolate  (cytosol)
   Genes: tpt:Tpet_1150 or lmn:LM5578_2075

12. Dihydrofolate:NAD+ oxidoreductase, EC 1.5.1.3
   Dihydrofolate + NAD <-> NADH + H+ + Folate  (cytosol)
   Genes: tpt:Tpet_1150 or lmn:LM5578_2075

13. 5,6,7,8-Tetrahydrofolate:NAD+ oxidoreductase, EC 1.5.1.3
   2 NAD + Tetrahydrofolate <-> 2 NADH + 2 H+ + Folate  (cytosol)
   Genes: tpt:Tpet_1150 or lmn:LM5578_2075

14. Dihydrofolate:NADP+ oxidoreductase, EC 1.5.1.3
   NADP + Dihydrofolate <-> NADPH + H+ + Folate  (cytosol)
   Genes: tpt:Tpet_1150 or lmn:LM5578_2075

15. 5,6,7,8-Tetrahydrofolate:NAD+ oxidoreductase, EC 1.5.1.3
   NADH + H+ + Dihydrofolate <-> NAD + Tetrahydrofolate  (cytosol)
   Genes: tpt:Tpet_1150 or lmn:LM5578_2075